A KEGG organism pathway
Organism: Planctomyces sp. SH-PL62 (Prokaryotes > Bacteria > Planctomycetota > Planctomyces)
Genes are placed on KEGG's reference pathway by orthology. The organism may not use every step.

Reaction sequence 1:
(1) Nitrate => Nitrite. Nitrite + Acceptor + H2O <=> Nitrate + Reduced acceptor (R00798, EC 1.7.99.-). Catalysed by assimilatory nitrate reductase catalytic subunit: nasC (VT85_10170).
(2) Nitrite => Ammonia. Ammonia + 3 NAD+ + 2 H2O <=> Nitrite + 3 NADH + 3 H+ (R00787, EC 1.7.1.15). Catalysed by nitrite reductase (NADH) large subunit: nasD (VT85_13265).

Further reactions:
* Hydroxylamine => Nitrite. Hydroxylamine + H2O + 4 Ferricytochrome c <=> Nitrite + 4 Ferrocytochrome c + 5 H+ (R10164, EC 1.7.2.6). Catalysed by hydroxylamine dehydrogenase: hao1 (VT85_05655).
* Nitric oxide => Nitrous oxide. 2 Nitric oxide + 2 Ferrocytochrome c + 2 H+ <=> Nitrous oxide + 2 Ferricytochrome c + H2O (R00294, EC 1.7.2.5). Catalysed by nitric oxide reductase subunit B: norB (VT85_24170).

This pathway is Nitrogen cycle - Planctomyces sp. SH-PL62.
KEGG pathway plh01310
Class: Pathway map

This map is essentially the same as map00910 Nitrogen metabolism, but an emphasis here is how chemical compounds are transformed as a biogeochemical cycle and how different microorganisms are involved in specific transformation processes represented by KEGG module M numbers. They include: nitrogen fixation of converting atmospheric nitrogen to ammonia by diazotrophs, such as Rhizobium and Klebsiella, nitrification or oxidation of ammonia to nitrite and nitrate by denitrifying bacteria, such as Nitrosospira, denitrification or reduction of nitrate ultimately to molecular nitrogen by denitrifying bacteria, such as Pseudomonas, dissimilatory nitrate reduction from nitrate to ammonia by many bacteria including Enterobacteria, and annamox or anaerobic ammonium oxidation for conversion of nitrite and ammonium ion directly to molecular nitrogen by certain Planctomycetota. In the nitrogen cycle, eukaryotes are involved only in the energy-consuming assimilatory nitrate reduction. More details of organism groups responsible for each transformation step can be viewed from Taxonomy mapping.
